Pentose phosphate pathway in Yarrowia lipolytica CLIB122
Subsystem of BOFsensitivity_Yl (jdtibochab/sensitivityAnalysis), a genome-scale metabolic model of Yarrowia lipolytica CLIB122. It holds 12 reactions and 11 genes.

- ATP + Deoxyribose => H+ + ADP + 2-Deoxy-D-ribose 5-phosphate in the cytosol. deoxyribokinase, encoded by YALI0B14927g.
- NADP+ + D-Glucose 6-phosphate => H+ + NADPH + 6-phospho-D-glucono-1,5-lactone in the cytosol. glucose 6-phosphate dehydrogenase, encoded by YALI0E22649g.
- H2O + 6-phospho-D-glucono-1,5-lactone => H+ + 6-Phospho-D-gluconate in the cytosol. 6-phosphogluconolactonase, encoded by YALI0C19085g or YALI0E11671g.
- NADP+ + 6-Phospho-D-gluconate => NADPH + CO2 + D-Ribulose 5-phosphate in the cytosol. phosphogluconate dehydrogenase, encoded by YALI0B15598g.
- D-Ribulose 5-phosphate <=> Alpha-D-Ribose 5-phosphate in the cytosol. ribose-5-phosphate isomerase, encoded by YALI0B06941g.
- Alpha-D-Ribose 5-phosphate + D-Xylulose 5-phosphate <=> Glyceraldehyde 3-phosphate + Sedoheptulose 7-phosphate in the cytosol. transketolase 1, encoded by YALI0E06479g.
- Glyceraldehyde 3-phosphate + Sedoheptulose 7-phosphate <=> D-Erythrose 4-phosphate + D-Fructose 6-phosphate in the cytosol. transaldolase, encoded by YALI0F15587g.
- D-Erythrose 4-phosphate + D-Xylulose 5-phosphate <=> D-Fructose 6-phosphate + Glyceraldehyde 3-phosphate in the cytosol. transketolase 2, encoded by YALI0E06479g.
- ATP + Sedoheptulose 7-phosphate => H+ + ADP + Sedoheptulose 1,7-bisphosphate in the cytosol. phosphofructokinase (s7p), encoded by YALI0D16357g.
- D-Ribulose 5-phosphate <=> D-Xylulose 5-phosphate in the cytosol. ribulose 5-phosphate 3-epimerase, encoded by YALI0C11880g.
- ATP + D-Ribose => H+ + ADP + Alpha-D-Ribose 5-phosphate in the cytosol. ribokinase, encoded by YALI0B14927g.
- ATP + D-Gluconate => H+ + ADP + 6-Phospho-D-gluconate in the cytosol. ATP:D-Gluconate 6-phosphotransferase, encoded by YALI0F07821g.

Genes: YALI0C19085g, YALI0E11671g, YALI0B14927g, YALI0E22649g, YALI0D16357g, YALI0B15598g, YALI0B06941g, YALI0C11880g, YALI0F15587g, YALI0E06479g, YALI0F07821g